Phenylalanine, tyrosine and tryptophan biosynthesis in an organism or community that the file does not name
Subsystem of PS_utrecht_gapfilled_RCH2-itaconate (NJPBioInfoProjects/bf768_final_project_psimiae_database), a genome-scale metabolic model of an organism or community that the file does not name. It holds 8 reactions.
The model file names no subsystems; reactions are grouped by the subsystem or pathway that their identifiers have in BiGG, VMH, KEGG or MetaCyc, so a group may be only a fragment of its pathway.

1. chorismate pyruvate-lyase (amino-accepting; anthranilate-forming) (rxn00726_c0), EC 4.1.3.27
   NH3 + Chorismate → Pyruvate + H2O + H+ + Anthranilate  (cytosol)

2. N-(5-Phospho-D-ribosyl)anthranilate:pyrophosphate phosphoribosyl-transferase (rxn00791_c0), EC 2.4.2.18
   Anthranilate + PRPP → H+ + N-5-phosphoribosyl-anthranilate + PPi  (cytosol)

3. N-(5-Phospho-beta-D-ribosyl)anthranilate ketol-isomerase (rxn02508_c0), EC 5.3.1.24
   N-5-phosphoribosyl-anthranilate → 1-(2-carboxyphenylamino)-1-deoxyribulose 5-phosphate  (cytosol)

4. 1-(2-Carboxyphenylamino)-1-deoxy-D-ribulose-5-phosphate carboxy-lyase(cyclizing) (rxn02507_c0), EC 4.1.1.48
   H+ + 1-(2-carboxyphenylamino)-1-deoxyribulose 5-phosphate → Indoleglycerol phosphate + H2O + CO2  (cytosol)

5. (1S,2R)-1-C-(indol-3-yl)glycerol 3-phosphate D-glyceraldehyde-3-phosphate-lyase (rxn01682_c0), EC 4.1.2.8, 4.2.1.20
   Indoleglycerol phosphate → indol + Glyceraldehyde3-phosphate  (cytosol)

6. Chorismate pyruvatemutase (rxn01256_c0), EC 5.4.99.5
   Chorismate → Prephenate  (cytosol)

7. Prephenate:NADP+ oxidoreductase(decarboxylating) (rxn01269_c0), EC 1.3.1.13
   Prephenate + NADP → CO2 + NADPH + p-hydroxyphenylpyruvate  (cytosol)

8. prephenate hydro-lyase (decarboxylating; phenylpyruvate-forming) (rxn01000_c0), EC 4.2.1.91, 4.2.1.51
   H+ + Prephenate → H2O + CO2 + Phenylpyruvate  (cytosol)